Microcystis_aeruginosa_SPC_777_net_KBase_model (jackmeersman/ComputationalBiologyResearch): Reactions with no subsystem (part 2 of 3)
Organism: Microcystis aeruginosa
337 reactions and 341 genes.

- NADH + H+ + 12-methyl-trans-tetra-dec-2-enoyl-ACP → NAD + 12-methyl-tetra-decanoyl-ACP in the cytosol_0. 12-methyl-trans-tetra-dec-2-enoyl-ACP:NAD+ oxidoreductase (A-specific) (EC 1.3.1.0), encoded by kb|g.32213.CDS.2268.
- Malonyl-acyl-carrierprotein- + 12-methyl-tetra-decanoyl-ACP → CO2 + ACP + 14-methyl-3-oxo-hexa-decanoyl-ACP in the cytosol_0. 12-methyl-tetra-decanoyl-ACP:malonyl-[acyl-carrier-protein] C-acyltransferase (decarboxylating) (EC 2.3.1.0), encoded by (kb|g.32213.CDS.3265) and (kb|g.32213.CDS.1788 or kb|g.32213.CDS.2511).
- NADPH + H+ + 14-methyl-3-oxo-hexa-decanoyl-ACP ⇌ NADP + 14-methyl-3-hydroxy-hexa-decanoyl-ACP in the cytosol_0. 14-methyl-3-oxo-hexa-decanoyl-ACP:NADP+ oxidoreductase (EC 1.1.1.0), encoded by kb|g.32213.CDS.626 or kb|g.32213.CDS.232 or kb|g.32213.CDS.553 or kb|g.32213.CDS.2485 or kb|g.32213.CDS.2489 or kb|g.32213.CDS.2035 or kb|g.32213.CDS.845.
- 14-methyl-3-hydroxy-hexa-decanoyl-ACP → H2O + 14-methyl-trans-hexa-dec-2-enoyl-ACP in the cytosol_0. 14-methyl-3-hydroxy-hexa-decanoyl-ACP hydro-lyase (EC 4.2.1.0), encoded by unknown gene.
- NADH + H+ + 14-methyl-trans-hexa-dec-2-enoyl-ACP → NAD + 14-methyl-hexa-decanoyl-ACP in the cytosol_0. 14-methyl-trans-hexa-dec-2-enoyl-ACP:NAD+ oxidoreductase (A-specific) (EC 1.3.1.0), encoded by kb|g.32213.CDS.2268.
- Malonyl-acyl-carrierprotein- + 4-methyl-pentanoyl-ACP → CO2 + ACP + 6-methyl-3-oxo-heptanoyl-ACP in the cytosol_0. 4-methyl-pentanoyl-ACP:malonyl-[acyl-carrier-protein] C-acyltransferase (decarboxylating) (EC 2.3.1.0), encoded by (kb|g.32213.CDS.2511 or kb|g.32213.CDS.1788) and (kb|g.32213.CDS.3265).
- NADPH + H+ + 6-methyl-3-oxo-heptanoyl-ACP ⇌ NADP + 6-methyl-3-hydroxy-heptanoyl-ACP in the cytosol_0. 6-methyl-3-oxo-heptanoyl-ACP:NADP+ oxidoreductase (EC 1.1.1.0), encoded by kb|g.32213.CDS.2485 or kb|g.32213.CDS.232 or kb|g.32213.CDS.553 or kb|g.32213.CDS.626 or kb|g.32213.CDS.845 or kb|g.32213.CDS.2035 or kb|g.32213.CDS.2489.
- Malonyl-acyl-carrierprotein- + 6-methyl-heptanoyl-ACP → CO2 + ACP + 8-methyl-3-oxo-nonanoyl-ACP in the cytosol_0. 6-methyl-heptanoyl-ACP:malonyl-[acyl-carrier-protein] C-acyltransferase (decarboxylating) (EC 2.3.1.0), encoded by (kb|g.32213.CDS.2511 or kb|g.32213.CDS.1788) and (kb|g.32213.CDS.3265).
- NADPH + H+ + 8-methyl-3-oxo-nonanoyl-ACP ⇌ NADP + 8-methyl-3-hydroxy-nonanoyl-ACP in the cytosol_0. 8-methyl-3-oxo-nonanoyl-ACP:NADP+ oxidoreductase (EC 1.1.1.0), encoded by kb|g.32213.CDS.2485 or kb|g.32213.CDS.553 or kb|g.32213.CDS.232 or kb|g.32213.CDS.626 or kb|g.32213.CDS.845 or kb|g.32213.CDS.2035 or kb|g.32213.CDS.2489.
- Malonyl-acyl-carrierprotein- + 12-methyl-tridecanoyl-ACP → CO2 + ACP + 14-methyl-3-oxo-pentadecanoyl-ACP in the cytosol_0. 12-methyl-tridecanoyl-ACP:malonyl-[acyl-carrier-protein] C-acyltransferase (decarboxylating) (EC 2.3.1.0), encoded by (kb|g.32213.CDS.3265) and (kb|g.32213.CDS.2511 or kb|g.32213.CDS.1788).
- NADPH + H+ + 14-methyl-3-oxo-pentadecanoyl-ACP ⇌ NADP + 14-methyl-3-hydroxy-pentadecanoyl-ACP in the cytosol_0. 14-methyl-3-oxo-pentadecanoyl-ACP:NADP+ oxidoreductase (EC 1.1.1.0), encoded by kb|g.32213.CDS.845 or kb|g.32213.CDS.2035 or kb|g.32213.CDS.2489 or kb|g.32213.CDS.2485 or kb|g.32213.CDS.232 or kb|g.32213.CDS.553 or kb|g.32213.CDS.626.
- Malonyl-acyl-carrierprotein- + 5-methyl-hexanoyl-ACP → CO2 + ACP + 7-methyl-3-oxo-octanoyl-ACP in the cytosol_0. 5-methyl-hexanoyl-ACP:malonyl-[acyl-carrier-protein] C-acyltransferase (decarboxylating) (EC 2.3.1.0), encoded by (kb|g.32213.CDS.3265) and (kb|g.32213.CDS.1788 or kb|g.32213.CDS.2511).
- NADPH + H+ + 7-methyl-3-oxo-octanoyl-ACP ⇌ NADP + 7-methyl-3-hydroxy-octanoyl-ACP in the cytosol_0. 7-methyl-3-oxo-octanoyl-ACP:NADP+ oxidoreductase (EC 1.1.1.0), encoded by kb|g.32213.CDS.2485 or kb|g.32213.CDS.626 or kb|g.32213.CDS.232 or kb|g.32213.CDS.553 or kb|g.32213.CDS.845 or kb|g.32213.CDS.2489 or kb|g.32213.CDS.2035.
- 7-methyl-3-hydroxy-octanoyl-ACP → 7-methyl-trans-oct-2-enoyl-ACP + H2O in the cytosol_0. 7-methyl-3-hydroxy-octanoyl-ACP hydro-lyase (EC 4.2.1.0), encoded by unknown gene.
- NADH + H+ + 7-methyl-trans-oct-2-enoyl-ACP → NAD + 7-methyl-octanoyl-ACP in the cytosol_0. 7-methyl-trans-oct-2-enoyl-ACP:NAD+ oxidoreductase (A-specific) (EC 1.3.1.0), encoded by kb|g.32213.CDS.2268.
- Malonyl-acyl-carrierprotein- + 4-methyl-hexanoyl-ACP → CO2 + ACP + 6-methyl-3-oxo-octanoyl-ACP in the cytosol_0. 4-methyl-hexanoyl-ACP:malonyl-[acyl-carrier-protein] C-acyltransferase (decarboxylating) (EC 2.3.1.0), encoded by (kb|g.32213.CDS.2511 or kb|g.32213.CDS.1788) and (kb|g.32213.CDS.3265).
- NADPH + H+ + 6-methyl-3-oxo-octanoyl-ACP ⇌ NADP + 6-methyl-3-hydroxy-octanoyl-ACP in the cytosol_0. 6-methyl-3-oxo-octanoyl-ACP:NADP+ oxidoreductase (EC 1.1.1.0), encoded by kb|g.32213.CDS.2485 or kb|g.32213.CDS.553 or kb|g.32213.CDS.232 or kb|g.32213.CDS.626 or kb|g.32213.CDS.845 or kb|g.32213.CDS.2035 or kb|g.32213.CDS.2489.
- 6-methyl-3-hydroxy-octanoyl-ACP → 6-methyl-trans-oct-2-enoyl-ACP + H2O in the cytosol_0. 6-methyl-3-hydroxy-octanoyl-ACP hydro-lyase (EC 4.2.1.0), encoded by unknown gene.
- NADH + H+ + 6-methyl-trans-oct-2-enoyl-ACP → NAD + 6-methyl-octanoyl-ACP in the cytosol_0. 6-methyl-trans-oct-2-enoyl-ACP:NAD+ oxidoreductase (A-specific) (EC 1.3.1.0), encoded by kb|g.32213.CDS.2268.
- hexadecanoyl-acp + Malonyl-acyl-carrierprotein- → CO2 + ACP + 3-Oxooctodecanoyl-ACP in the cytosol_0. 3-Oxooctodecanoyl-ACP:malonyl-[acyl-carrier-protein] C-acyltransferase (decarboxylating) (EC 2.3.1.0), encoded by (kb|g.32213.CDS.3265) and (kb|g.32213.CDS.1788 or kb|g.32213.CDS.2511).
- NADPH + H+ + 3-Oxooctodecanoyl-ACP ⇌ NADP + 3-Hydroxyoctodecanoyl-ACP in the cytosol_0. 3-Hydroxyoctodecanoyl-ACP:NADP+ oxidoreductase (EC 1.1.1.0), encoded by kb|g.32213.CDS.626 or kb|g.32213.CDS.232 or kb|g.32213.CDS.553 or kb|g.32213.CDS.2485 or kb|g.32213.CDS.2489 or kb|g.32213.CDS.2035 or kb|g.32213.CDS.845.
- Malonyl-acyl-carrierprotein- + 8-methyl-nonanoyl-ACP → CO2 + ACP + 10-methyl-3-oxo-undecanoyl-ACP in the cytosol_0. 8-methyl-nonanoyl-ACP:malonyl-[acyl-carrier-protein] C-acyltransferase (decarboxylating) (EC 2.3.1.0), encoded by (kb|g.32213.CDS.1788 or kb|g.32213.CDS.2511) and (kb|g.32213.CDS.3265).
- NADPH + H+ + 10-methyl-3-oxo-undecanoyl-ACP ⇌ NADP + 10-methyl-3-hydroxy-undecanoyl-ACP in the cytosol_0. 10-methyl-3-oxo-undecanoyl-ACP:NADP+ oxidoreductase (EC 1.1.1.0), encoded by kb|g.32213.CDS.845 or kb|g.32213.CDS.2489 or kb|g.32213.CDS.2035 or kb|g.32213.CDS.2485 or kb|g.32213.CDS.626 or kb|g.32213.CDS.553 or kb|g.32213.CDS.232.
- Malonyl-acyl-carrierprotein- + 10-methyl-undecanoyl-ACP → CO2 + ACP + 12-methyl-3-oxo-tridecanoyl-ACP in the cytosol_0. 10-methyl-undecanoyl-ACP:malonyl-[acyl-carrier-protein] C-acyltransferase (decarboxylating) (EC 2.3.1.0), encoded by (kb|g.32213.CDS.3265) and (kb|g.32213.CDS.1788 or kb|g.32213.CDS.2511).
- NADPH + H+ + 12-methyl-3-oxo-tridecanoyl-ACP ⇌ NADP + 12-methyl-3-hydroxy-tridecanoyl-ACP in the cytosol_0. 12-methyl-3-oxo-tridecanoyl-ACP:NADP+ oxidoreductase (EC 1.1.1.0), encoded by kb|g.32213.CDS.553 or kb|g.32213.CDS.232 or kb|g.32213.CDS.626 or kb|g.32213.CDS.2485 or kb|g.32213.CDS.2035 or kb|g.32213.CDS.2489 or kb|g.32213.CDS.845.
- NADPH + H+ + 5-methyl-3-oxo-hexanoyl-ACP ⇌ NADP + 5-methyl-3-hydroxy-hexanoyl-ACP in the cytosol_0. 5-methyl-3-oxo-hexanoyl-ACP:NADP+ oxidoreductase (EC 1.1.1.0), encoded by kb|g.32213.CDS.2485 or kb|g.32213.CDS.626 or kb|g.32213.CDS.553 or kb|g.32213.CDS.232 or kb|g.32213.CDS.845 or kb|g.32213.CDS.2489 or kb|g.32213.CDS.2035.
- 5-methyl-3-hydroxy-hexanoyl-ACP → H2O + 5-methyl-trans-hex-2-enoyl-ACP in the cytosol_0. 5-methyl-3-hydroxy-hexanoyl-ACP hydro-lyase (EC 4.2.1.0), encoded by unknown gene.
- NADH + H+ + 5-methyl-trans-hex-2-enoyl-ACP → NAD + 5-methyl-hexanoyl-ACP in the cytosol_0. 5-methyl-trans-hex-2-enoyl-ACP:NAD+ oxidoreductase (A-specific) (EC 1.3.1.0), encoded by kb|g.32213.CDS.2268.
- NADPH + H+ + 4-methyl-3-oxo-pentanoyl-ACP ⇌ NADP + 4-methyl-3-hydroxy-pentanoyl-ACP in the cytosol_0. 4-methyl-3-oxo-pentanoyl-ACP:NADP+ oxidoreductase (EC 1.1.1.0), encoded by kb|g.32213.CDS.626 or kb|g.32213.CDS.553 or kb|g.32213.CDS.232 or kb|g.32213.CDS.2485 or kb|g.32213.CDS.2489 or kb|g.32213.CDS.2035 or kb|g.32213.CDS.845.
- NADPH + H+ + 4-methyl-3-oxo-hexanoyl-ACP ⇌ NADP + 4-methyl-3-hydroxy-hexanoyl-ACP in the cytosol_0. 4-methyl-3-oxo-hexanoyl-ACP:NADP+ oxidoreductase (EC 1.1.1.0), encoded by kb|g.32213.CDS.2485 or kb|g.32213.CDS.626 or kb|g.32213.CDS.232 or kb|g.32213.CDS.553 or kb|g.32213.CDS.845 or kb|g.32213.CDS.2489 or kb|g.32213.CDS.2035.
- 4-methyl-3-hydroxy-hexanoyl-ACP → H2O + 4-methyl-trans-hex-2-enoyl-ACP in the cytosol_0. 4-methyl-3-hydroxy-hexanoyl-ACP hydro-lyase (EC 4.2.1.0), encoded by unknown gene.
- NADH + H+ + 4-methyl-trans-hex-2-enoyl-ACP → NAD + 4-methyl-hexanoyl-ACP in the cytosol_0. 4-methyl-trans-hex-2-enoyl-ACP:NAD+ oxidoreductase (A-specific) (EC 1.3.1.0), encoded by kb|g.32213.CDS.2268.
- CTP + 1,2-ditetradecanoyl-sn-glycerol 3-phosphate ⇌ PPi + H+ + CDP-1,2-ditetradecanoylglycerol in the cytosol_0. CDP-diacylglycerol synthetase (n-C14:0) (EC 2.7.7.41), encoded by kb|g.32213.CDS.79.
- Glycerol-3-phosphate + CDP-1,2-ditetradecanoylglycerol ⇌ CMP + Phosphatidylglycerophosphate ditetradecanoyl in the cytosol_0. Phosphatidylglycerol synthase (n-C14:0) (EC 2.7.8.5), encoded by kb|g.32213.CDS.3495.
- ATP + 1,2-Diacyl-sn-glycerol ditetradecanoyl ⇌ ADP + 1,2-ditetradecanoyl-sn-glycerol 3-phosphate in the cytosol_0. diacylglycerol kinase (n-C14:0) (EC 2.7.1.107), encoded by kb|g.32213.CDS.2084.
- H+ + Myristoyl-CoA + 1-tetradecanoyl-sn-glycerol 3-phosphate → CoA + 1,2-ditetradecanoyl-sn-glycerol 3-phosphate in the cytosol_0. myristoyl-1-acylglycerol-3-phosphate O-acyltransferase (EC 2.3.1.51), encoded by kb|g.32213.CDS.1533.
- 24 UDP-N-acetylglucosamine + Anteisoheptadecanoyllipoteichoic acid (n=24), linked, unsubstituted ⇌ 24 UDP + Anteisoheptadecanoyllipoteichoic acid (n=24), linked, N-acetyl-D-glucosamine in the cytosol_0. anteisoheptadecanoyl-lipoteichoic acid synthesis (n=24), linked, N-acetylglucosamine substituted (EC 2.7.8.-), encoded by kb|g.32213.CDS.2609 or kb|g.32213.CDS.1575.
- H2O + Cyanate → Carbamate in the cytosol_0. carbamate hydro-lyase (EC 4.2.1.104), encoded by kb|g.32213.CDS.2928.
- → DNA replication in the cytosol_0. DNA replication, encoded by (kb|g.32213.CDS.5398) and (kb|g.32213.CDS.5342) and (kb|g.32213.CDS.1331 or kb|g.32213.CDS.2440) and (kb|g.32213.CDS.5783) and (kb|g.32213.CDS.392 or kb|g.32213.CDS.578 or kb|g.32213.CDS.3140) and (kb|g.32213.CDS.5588 or kb|g.32213.CDS.3936) and (kb|g.32213.CDS.5581) and (kb|g.32213.CDS.2222) and (kb|g.32213.CDS.3091) and (kb|g.32213.CDS.3554) and (kb|g.32213.CDS.3946) and (kb|g.32213.CDS.5584 or kb|g.32213.CDS.5692) and (kb|g.32213.CDS.485) and (kb|g.32213.CDS.1204) and (kb|g.32213.CDS.4823 or kb|g.32213.CDS.2888 or kb|g.32213.CDS.323).
- H2O + gly-asp-L ⇌ Glycine + L-Aspartate in the cytosol_0. aminopeptidase (EC 3.4.13.18), encoded by ((kb|g.32213.CDS.1270 or kb|g.32213.CDS.2185 or kb|g.32213.CDS.5418)) or ((kb|g.32213.CDS.2270)).
- H2O + Gly-Phe ⇌ Glycine + L-Phenylalanine in the cytosol_0. Gly-Phe aminopeptidase (EC 3.4.11.2), encoded by ((kb|g.32213.CDS.2185 or kb|g.32213.CDS.5418 or kb|g.32213.CDS.1270)) or ((kb|g.32213.CDS.2270)).
- H2O + L-alanylglycine ⇌ Glycine + L-Alanine in the cytosol_0. aminopeptidase (EC 3.4.13.18), encoded by ((kb|g.32213.CDS.2185 or kb|g.32213.CDS.5418 or kb|g.32213.CDS.1270)) or ((kb|g.32213.CDS.2270)).
- H2O + Gly-Tyr ⇌ Glycine + L-Tyrosine in the cytosol_0. Gly-Try aminopeptidase (EC 3.4.11.2), encoded by ((kb|g.32213.CDS.1270 or kb|g.32213.CDS.5418 or kb|g.32213.CDS.2185)) or ((kb|g.32213.CDS.2270)).
- H2O + Gly-Gln ⇌ Glycine + L-Glutamine in the cytosol_0. aminopeptidase (EC 3.4.13.18), encoded by ((kb|g.32213.CDS.1270 or kb|g.32213.CDS.2185 or kb|g.32213.CDS.5418)) or ((kb|g.32213.CDS.2270)).
- H2O + Gly-Cys ⇌ Glycine + L-Cysteine in the cytosol_0. Gly-Cys aminopeptidase (EC 3.4.11.2), encoded by ((kb|g.32213.CDS.1270 or kb|g.32213.CDS.2185 or kb|g.32213.CDS.5418)) or ((kb|g.32213.CDS.2270)).
- H2O + gly-glu-L ⇌ L-Glutamate + Glycine in the cytosol_0. methionyl aminopeptidase, encoded by ((kb|g.32213.CDS.5418 or kb|g.32213.CDS.2185 or kb|g.32213.CDS.1270)) or ((kb|g.32213.CDS.2270)).
- ATP + L-Glutamate + 10-Formyltetrahydrofolate → ADP + Phosphate + H+ + 10-Formyl-THF-L-glutamate in the cytosol_0. 10-Formyltetrahydrofolate:L-glutamate ligase (ADP-forming) (EC 6.3.2.12, 6.3.2.17), encoded by (kb|g.32213.CDS.379) and (kb|g.32213.CDS.379).
- H2O + ala-L-glu-L ⇌ L-Glutamate + L-Alanine in the cytosol_0. methionyl aminopeptidase, encoded by ((kb|g.32213.CDS.1270 or kb|g.32213.CDS.5418 or kb|g.32213.CDS.2185)) or ((kb|g.32213.CDS.2270)).
- 2-Oxoglutarate + 4-Hydroxy-L-glutamate ⇌ L-Glutamate + 4-Hydroxy-2-oxoglutarate in the cytosol_0. 4-Hydroxy-L-glutamate:2-oxoglutarate aminotransferase (EC 2.6.1.23), encoded by kb|g.32213.CDS.2590 or kb|g.32213.CDS.3402 or kb|g.32213.CDS.4051 or kb|g.32213.CDS.436 or kb|g.32213.CDS.297.
- L-Glutamate + H+ + L-3-Cyanoalanine → H2O + CO2 + gamma-Glutamyl-3-aminopropiononitrile in the cytosol_0. gamma glutamyltranspeptidase family protein (EC 2.3.2.2), encoded by kb|g.32213.CDS.3052 or kb|g.32213.CDS.3289.
- H2O + 2 ATP + 2 L-Glutamine + Hydrogenobyrinate ⇌ 2 ADP + PPi + 2 L-Glutamate + H+ + Hydrogenobyrinate diamide in the cytosol_0. Hydrogenobyrinate  <=> Hydrogenobyrinate a,c diamide, encoded by kb|g.32213.CDS.5744 or kb|g.32213.CDS.4252 or kb|g.32213.CDS.157.
- ATP + L-Glutamate + H+ ⇌ ADP + L-Glutamyl 1-phosphate in the cytosol_0. ATP:L-glutamate 1-phosphotransferase (EC 2.7.2.13), encoded by kb|g.32213.CDS.3288.
- H2O + ala-L-Thr-L ⇌ L-Alanine + L-Threonine in the cytosol_0. methionyl aminopeptidase, encoded by ((kb|g.32213.CDS.5418 or kb|g.32213.CDS.2185 or kb|g.32213.CDS.1270)) or ((kb|g.32213.CDS.2270)).
- H2O + Ala-Gln ⇌ L-Alanine + L-Glutamine in the cytosol_0. aminopeptidase (EC 3.4.13.18), encoded by ((kb|g.32213.CDS.2185 or kb|g.32213.CDS.5418 or kb|g.32213.CDS.1270)) or ((kb|g.32213.CDS.2270)).
- H2O + ala-L-asp-L ⇌ L-Alanine + L-Aspartate in the cytosol_0. aminopeptidase (EC 3.4.13.18), encoded by ((kb|g.32213.CDS.1270 or kb|g.32213.CDS.5418 or kb|g.32213.CDS.2185)) or ((kb|g.32213.CDS.2270)).
- H2O + Ala-His ⇌ L-Alanine + L-Histidine in the cytosol_0. aminopeptidase (EC 3.4.13.18), encoded by ((kb|g.32213.CDS.5418 or kb|g.32213.CDS.2185 or kb|g.32213.CDS.1270)) or ((kb|g.32213.CDS.2270)).
- H2O + H+ + met-L-ala-L ⇌ L-Alanine + L-Methionine in the cytosol_0. methionyl aminopeptidase, encoded by ((kb|g.32213.CDS.1270 or kb|g.32213.CDS.2185 or kb|g.32213.CDS.5418)) or ((kb|g.32213.CDS.2270)).
- H2O + Gly-Met ⇌ Glycine + L-Methionine in the cytosol_0. aminopeptidase (EC 3.4.13.18), encoded by ((kb|g.32213.CDS.1270 or kb|g.32213.CDS.2185 or kb|g.32213.CDS.5418)) or ((kb|g.32213.CDS.2270)).
- H2O + Gly-Leu ⇌ Glycine + L-Leucine in the cytosol_0. Gly-Leu aminopeptidase (EC 3.4.11.2), encoded by ((kb|g.32213.CDS.1270 or kb|g.32213.CDS.5418 or kb|g.32213.CDS.2185)) or ((kb|g.32213.CDS.2270)).
- H2O + Glycodeoxycholate ⇌ Glycine + Deoxycholate in the cytosol_0. Glycodeoxycholate amidohydrolase (EC 3.5.1.24), encoded by kb|g.32213.CDS.335 or kb|g.32213.CDS.693 or kb|g.32213.CDS.5479 or kb|g.32213.CDS.3391.
- H2O + gly-asn-L ⇌ Glycine + L-Asparagine in the cytosol_0. methionyl aminopeptidase, encoded by ((kb|g.32213.CDS.1270 or kb|g.32213.CDS.2185 or kb|g.32213.CDS.5418)) or ((kb|g.32213.CDS.2270)).
- H2O + Taurodeoxycholate ⇌ Taurine + Deoxycholate in the cytosol_0. Taurodeoxycholate amidohydrolase (EC 3.5.1.24), encoded by kb|g.32213.CDS.693 or kb|g.32213.CDS.5479 or kb|g.32213.CDS.335 or kb|g.32213.CDS.3391.
- O2 + Taurine + FMNH2 → H2O + FMN + H+ + Sulfite + Aminoacetaldehyde in the cytosol_0. FMN-dependent monooxygenase (taurine) (EC 1.14.14.5), encoded by kb|g.32213.CDS.3126.
- 3 H2O + H2S + 3 Oxidizedferredoxin ⇌ 6 H+ + Sulfite + 3 Reducedferredoxin in the cytosol_0. sulphite reductase (EC 1.8.7.1), encoded by kb|g.32213.CDS.4746.
- CO2 + Acetyl-CoA + H+ + Reducedferredoxin ⇌ CoA + Pyruvate + Oxidizedferredoxin in the cytosol_0. pyruvate ferredoxin oxidoreductase (EC 1.2.7.1), encoded by kb|g.32213.CDS.2267.
- H2O + FAD + H+ + D-Alanine ⇌ NH3 + Pyruvate + FADH2 in the cytosol_0. D-Amino acid dehydrogenase (EC 1.4.99.1), encoded by kb|g.32213.CDS.4621.
- TPP + ALCTT ⇌ Pyruvate + 2-Hydroxyethyl-ThPP in the cytosol_0. 2-Acetolactate pyruvate-lyase (carboxylating) (EC 2.2.1.6), encoded by (kb|g.32213.CDS.1804 or kb|g.32213.CDS.1063) and (kb|g.32213.CDS.4144).
- D-Arabinose + Pyruvate → KDO in the cytosol_0. 3 deoxy D manno octulosonate D arabinose lyase pyruvate forming (EC 4.1.2.23), encoded by unknown gene.
- 2-Oxobutyrate + 2-Hydroxyethyl-ThPP ⇌ TPP + 2-Aceto-2-hydroxybutanoate in the cytosol_0. (S)-2-Aceto-2-hydroxybutanoate pyruvate-lyase (carboxylating) (EC 2.2.1.6), encoded by (kb|g.32213.CDS.1804 or kb|g.32213.CDS.1063) and (kb|g.32213.CDS.4144).
- H2O + NAD + Aminoacetaldehyde → NADH + Glycine + 2 H+ in the cytosol_0. aldehyde dehydrogenase (aminoacetaldehyde, NAD), encoded by kb|g.32213.CDS.2738.
- H2O + 2 NAD + L-Histidinol ⇌ 2 NADH + 3 H+ + L-Histidine in the cytosol_0. L-Histidinol:NAD+ oxidoreductase (EC 1.1.1.23), encoded by kb|g.32213.CDS.3508 or kb|g.32213.CDS.974 or kb|g.32213.CDS.3930.
- ATP + L-Tyrosine + L-Cysteine + 1-deoxy-D-xylulose5-phosphate → H2O + CO2 + PPi + AMP + L-Alanine + 2 H+ + 4-Methyl-5--2-phosphoethyl-thiazole + 4-Hydroxy-benzylalcohol in the cytosol_0. thiazole phosphate synthesis, encoded by (kb|g.32213.CDS.3310) and (kb|g.32213.CDS.995 or kb|g.32213.CDS.683 or kb|g.32213.CDS.55 or kb|g.32213.CDS.5536 or kb|g.32213.CDS.3794 or kb|g.32213.CDS.2984) and (kb|g.32213.CDS.3109) and (kb|g.32213.CDS.3090).
- ATP + Guanidinoethyl methyl phosphate ⇌ ADP + H+ + N'-Phosphoguanidinoethyl methyl phosphate in the cytosol_0. ATP:guanidinoethyyl-methyl-phosphate phosphotransferase (EC 2.7.3.7), encoded by kb|g.32213.CDS.355.
- Succinylbenzoyl-CoA → CoA + 1-4-Dihydroxy-2-naphthoate in the cytosol_0. O-Succinylbenzoyl-CoA 1,4-dihydroxy-2-naphthoate-lyase (EC 4.1.3.36), encoded by kb|g.32213.CDS.1411.
- FADH2 + Ubiquinone-8 → FAD + H+ + Ubiquinol-8 in the cytosol_0. succinate dehyrdogenase, encoded by (kb|g.32213.CDS.289) and (kb|g.32213.CDS.4146).
- CMP-N-acetylneuraminate + GT1a ⇌ CMP + H+ + GQ1 in the cytosol_0. rxn03463 (EC 2.4.99.8), encoded by kb|g.32213.CDS.4382.
- ATP + Nucleoside phosphate ⇌ ADP + NDP in the cytosol_0. ATP:nucleoside-phosphate phosphotransferase (EC 2.7.4.4), encoded by kb|g.32213.CDS.404.
- NADP + 2,6-Dioxo-6-phenylhexanoate ⇌ NADPH + H+ + 2,6-Dioxo-6-phenylhexa-3-enoate in the cytosol_0. 2,6-dioxo-6-phenylhexanoate:NADP+ delta2-oxidoreductase (EC 1.3.1.40), encoded by kb|g.32213.CDS.5227.
- ATP + 1,2-Diacyl-sn-glycerol ditetradec-7-enoyl ⇌ ADP + 1,2-ditetradec-7-enoyl-sn-glycerol 3-phosphate in the cytosol_0. diacylglycerol kinase (n-C14:1) (EC 2.7.1.107), encoded by kb|g.32213.CDS.2084.
- CTP + 1,2-ditetradec-7-enoyl-sn-glycerol 3-phosphate ⇌ PPi + H+ + CDP-1,2-ditetradec-7-enoylglycerol in the cytosol_0. CDP-diacylglycerol synthetase (n-C14:1) (EC 2.7.7.41), encoded by kb|g.32213.CDS.79.
- Glycerol-3-phosphate + CDP-1,2-ditetradec-7-enoylglycerol ⇌ CMP + Phosphatidylglycerophosphate ditetradec-7-enoyl in the cytosol_0. Phosphatidylglycerol synthase (n-C14:1) (EC 2.7.8.5), encoded by kb|g.32213.CDS.3495.
- H2O + Glycerophosphoglycerol → H+ + Glycerol-3-phosphate + Glycerol in the cytosol_0. Glycerophosphodiester phosphodiesterase (Glycerophosphoglycerol) (EC 3.1.4.46), encoded by kb|g.32213.CDS.4719.
- H+ + Glycerol-3-phosphate + Octadecanoyl-ACP → ACP + 1-octadecanoyl-sn-glycerol 3-phosphate in the cytosol_0. glycerol-3-phosphate acyltransferase (C18:0) (EC 2.3.1.15), encoded by (kb|g.32213.CDS.3101) and (kb|g.32213.CDS.3689).
- 2 H+ + Octadecanoyl-ACP + 1-octadecanoyl-sn-glycerol 3-phosphate → ACP + 1,2-dioctadecanoyl-sn-glycerol 3-phosphate in the cytosol_0. 1-octadecanoyl-sn-glycerol 3-phosphate O-acyltransferase (n-C18:0) (EC 2.3.1.51), encoded by kb|g.32213.CDS.1533.
- Glycerol-3-phosphate + CDP-1,2-dihexadecanoylglycerol ⇌ CMP + Phosphatidylglycerophosphate dihexadecanoyl in the cytosol_0. Phosphatidylglycerol synthase (n-C16:0) (EC 2.7.8.5), encoded by kb|g.32213.CDS.3495.
- Glycerol-3-phosphate + CDP-1,2-dioctadec-11-enoylglycerol ⇌ CMP + Phosphatidylglycerophosphate dioctadec-11-enoyl in the cytosol_0. Phosphatidylglycerol synthase (n-C18:1) (EC 2.7.8.5), encoded by kb|g.32213.CDS.3495.
- Glycerol-3-phosphate + Myristoyl-ACP → ACP + 1-tetradecanoyl-sn-glycerol 3-phosphate in the cytosol_0. glycerol-3-phosphate acyltransferase (C14:0) (EC 2.3.1.15), encoded by (kb|g.32213.CDS.3101) and (kb|g.32213.CDS.3689).
- 2 H+ + Glycerol-3-phosphate + Octadecenoyl-ACP → ACP + 1-octadec-11-enoyl-sn-glycerol 3-phosphate in the cytosol_0. glycerol-3-phosphate acyltransferase (C18:1) (EC 2.3.1.15), encoded by (kb|g.32213.CDS.3101) and (kb|g.32213.CDS.3689).
- H+ + Octadecenoyl-ACP + 1-octadec-11-enoyl-sn-glycerol 3-phosphate → ACP + 1,2-dioctadec-11-enoyl-sn-glycerol 3-phosphate in the cytosol_0. 1-octadec-7-enoyl-sn-glycerol 3-phosphate O-acyltransferase (n-C18:1) (EC 2.3.1.51), encoded by kb|g.32213.CDS.1533.
- ATP + 1,2-Diacyl-sn-glycerol dioctadec-11-enoyl ⇌ ADP + 1,2-dioctadec-11-enoyl-sn-glycerol 3-phosphate in the cytosol_0. diacylglycerol kinase (n-C18:1) (EC 2.7.1.107), encoded by kb|g.32213.CDS.2084.
- CTP + 1,2-dioctadec-11-enoyl-sn-glycerol 3-phosphate ⇌ PPi + H+ + CDP-1,2-dioctadec-11-enoylglycerol in the cytosol_0. CDP-diacylglycerol synthetase (n-C18:1) (EC 2.7.7.41), encoded by kb|g.32213.CDS.79.
- 2 H+ + Glycerol-3-phosphate + Tetradecenoyl-ACP → ACP + 1-tetradec-7-enoyl-sn-glycerol 3-phosphate in the cytosol_0. glycerol-3-phosphate acyltransferase (C14:1) (EC 2.3.1.15), encoded by (kb|g.32213.CDS.3101) and (kb|g.32213.CDS.3689).
- H+ + Tetradecenoyl-ACP + 1-tetradec-7-enoyl-sn-glycerol 3-phosphate → ACP + 1,2-ditetradec-7-enoyl-sn-glycerol 3-phosphate in the cytosol_0. 1-tetradec-7-enoyl-sn-glycerol 3-phosphate O-acyltransferase (n-C14:1) (EC 2.3.1.51), encoded by kb|g.32213.CDS.1533.
- H+ + Glycerol-3-phosphate + Palmitoyl-CoA → CoA + 1-hexadecanoyl-sn-glycerol 3-phosphate in the cytosol_0. glycerol 3 phosphate acyl coa acyltransferase 16 0 (EC 2.3.1.15), encoded by (kb|g.32213.CDS.3101) and (kb|g.32213.CDS.3689).
- H+ + Palmitoyl-ACP + 1-hexadecanoyl-sn-glycerol 3-phosphate → ACP + 1,2-dihexadecanoyl-sn-glycerol 3-phosphate in the cytosol_0. 1-hexadecanoyl-sn-glycerol 3-phosphate O-acyltransferase (n-C16:0) (EC 2.3.1.51), encoded by kb|g.32213.CDS.1533.
- ATP + 1,2-Diacyl-sn-glycerol dihexadecanoyl ⇌ ADP + 1,2-dihexadecanoyl-sn-glycerol 3-phosphate in the cytosol_0. diacylglycerol kinase (n-C16:0) (EC 2.7.1.107), encoded by kb|g.32213.CDS.2084.
- CTP + 1,2-dihexadecanoyl-sn-glycerol 3-phosphate ⇌ PPi + H+ + CDP-1,2-dihexadecanoylglycerol in the cytosol_0. CDP-diacylglycerol synthetase (n-C16:0) (EC 2.7.7.41), encoded by kb|g.32213.CDS.79.
- Palmitoyl-CoA + 1-hexadecanoyl-sn-glycerol 3-phosphate → CoA + 1,2-dihexadecanoyl-sn-glycerol 3-phosphate in the cytosol_0. palmitoyl-1-acylglycerol-3-phosphate O-acyltransferase (EC 2.3.1.51), encoded by kb|g.32213.CDS.1533.
- 2 H+ + Glycerol-3-phosphate + Hexadecenoyl-ACP → ACP + 1-hexadec-9-enoyl-sn-glycerol 3-phosphate in the cytosol_0. glycerol-3-phosphate acyltransferase (C16:1) (EC 2.3.1.15), encoded by (kb|g.32213.CDS.3689) and (kb|g.32213.CDS.3101).
- H+ + Hexadecenoyl-ACP + 1-hexadec-9-enoyl-sn-glycerol 3-phosphate → ACP + 1,2-dihexadec-9-enoyl-sn-glycerol 3-phosphate in the cytosol_0. 1-hexadec-7-enoyl-sn-glycerol 3-phosphate O-acyltransferase (n-C16:1) (EC 2.3.1.51), encoded by kb|g.32213.CDS.1533.
- CTP + 1,2-dihexadec-9-enoyl-sn-glycerol 3-phosphate ⇌ PPi + H+ + CDP-1,2-dihexadec-9-enoylglycerol in the cytosol_0. CDP-diacylglycerol synthetase (n-C16:1) (EC 2.7.7.41), encoded by kb|g.32213.CDS.79.
- Glycerol-3-phosphate + CDP-1,2-dihexadec-9-enoylglycerol ⇌ CMP + Phosphatidylglycerophosphate dihexadec-9-enoyl in the cytosol_0. Phosphatidylglycerol synthase (n-C16:1) (EC 2.7.8.5), encoded by kb|g.32213.CDS.3495.
- ATP + 1,2-Diacyl-sn-glycerol dihexadec-9-enoyl ⇌ ADP + 1,2-dihexadec-9-enoyl-sn-glycerol 3-phosphate in the cytosol_0. diacylglycerol kinase (n-C16:1) (EC 2.7.1.107), encoded by kb|g.32213.CDS.2084.
- 2 H+ + Glycerol-3-phosphate + Palmitoyl-ACP → ACP + 1-hexadecanoyl-sn-glycerol 3-phosphate in the cytosol_0. glycerol-3-phosphate acyltransferase (C16:0) (EC 2.3.1.15), encoded by (kb|g.32213.CDS.3101) and (kb|g.32213.CDS.3689).
- NADP + Thiomorpholine 3-carboxylate ⇌ NADPH + H+ + 3,4-Dehydrothiomorpholine-3-carboxylate in the cytosol_0. thiomorpholine-3-carboxylate:NADP+ 5,6-oxidoreductase (EC 1.5.1.25), encoded by kb|g.32213.CDS.2175.
- NAD + Thiomorpholine 3-carboxylate ⇌ NADH + H+ + 3,4-Dehydrothiomorpholine-3-carboxylate in the cytosol_0. thiomorpholine-3-carboxylate:NAD+ 5,6-oxidoreductase (EC 1.5.1.25), encoded by kb|g.32213.CDS.2175.
- O2 + FMNH2 + Sulfoacetate → H2O + Glyoxalate + FMN + H+ + Sulfite in the cytosol_0. FMNH2-dependent monooxygenase (sulfoacetate), encoded by kb|g.32213.CDS.3126.
- H2O + NAD + Glyoxalate ⇌ NADH + 2 H+ + Oxalate in the cytosol_0. aldehyde dehydrogenase (glyoxylate, NAD), encoded by kb|g.32213.CDS.2738.
- Glycolate + Ubiquinone-8 ⇌ Glyoxalate + Ubiquinol-8 in the cytosol_0. Glycolate oxidase, encoded by (kb|g.32213.CDS.5761) and (kb|g.32213.CDS.5497).
- NADH + H+ + 2-C-methyl-D-erythritol2-4-cyclodiphosphate → H2O + NAD + 1-Hydroxy-2-methyl-2-butenyl 4-diphosphate in the cytosol_0. 2C methyl D erythritol 2 4 cyclodiphosphate dehydratase, encoded by kb|g.32213.CDS.1241 or kb|g.32213.CDS.1222.
- CMP-N-acetylneuraminate + GD1a ⇌ CMP + H+ + GT1b in the cytosol_0. rxn03185 (EC 2.4.99.8), encoded by kb|g.32213.CDS.4382.
- NAD + (R)-Mandelate ⇌ NADH + H+ + Benzoylformate in the cytosol_0. rxn02687 (EC 1.1.1.379, 1.2.1.-), encoded by kb|g.32213.CDS.3849.
- NAD + TTP ⇌ NADP + H+ + dTDP in the cytosol_0. NAD kinase (dTTP) (EC 2.7.1.23), encoded by kb|g.32213.CDS.5162 or kb|g.32213.CDS.2570.
- 24 UDP-N-acetylglucosamine + Palmitoyllipoteichoic acid (n=24), linked, unsubstituted ⇌ 24 UDP + Palmitoyllipoteichoic acid (n=24), linked, N-acetyl-D-glucosamine in the cytosol_0. palmitoyl-lipoteichoic acid synthesis (n=24), linked, N-acetylglucosamine substituted (EC 2.7.8.-), encoded by kb|g.32213.CDS.1575 or kb|g.32213.CDS.2609.
- H2O + gly-pro-L → Glycine + L-Proline in the cytosol_0. methionyl aminopeptidase, encoded by ((kb|g.32213.CDS.5418 or kb|g.32213.CDS.2185 or kb|g.32213.CDS.1270)) or ((kb|g.32213.CDS.2270)).
- O2 + 2 2-Methylbutyryl-CoA → 2 H2O + 2 Tiglyl-CoA in the cytosol_0. (S)-2-methylbutanoyl-CoA:oxygen 2,3-oxidoreductase (EC 1.3.99.2), encoded by kb|g.32213.CDS.5856 or kb|g.32213.CDS.5755.
- ATP + CoA + fa4 → PPi + AMP + fa4coa in the cytosol_0. FACOAL150(anteiso) (EC 6.2.1.3), encoded by kb|g.32213.CDS.1255 or kb|g.32213.CDS.2951 or kb|g.32213.CDS.5152 or kb|g.32213.CDS.666 or kb|g.32213.CDS.5848 or kb|g.32213.CDS.5269 or kb|g.32213.CDS.5307 or kb|g.32213.CDS.104 or kb|g.32213.CDS.46 or kb|g.32213.CDS.296 or kb|g.32213.CDS.5750 or kb|g.32213.CDS.1959 or kb|g.32213.CDS.438 or kb|g.32213.CDS.1832 or kb|g.32213.CDS.701 or kb|g.32213.CDS.1745.
- 0.5 O2 + H+ + Precorrin 3A ⇌ Precorrin 3B in the cytosol_0. Precorrin 3A + Oxygen <=> Precorrin 3B, encoded by kb|g.32213.CDS.2161.
- L-Lactate + Ubiquinone-8 → Pyruvate + Ubiquinol-8 in the cytosol_0. lactate oxidation (EC 1.1.2.3), encoded by kb|g.32213.CDS.5562.
- 24 UDP-N-acetylglucosamine + Anteisopentadecanoyllipoteichoic acid (n=24), linked, unsubstituted ⇌ 24 UDP + Anteisopentadecanoyllipoteichoic acid (n=24), linked, N-acetyl-D-glucosamine in the cytosol_0. anteisopentadecanoyl-lipoteichoic acid synthesis (n=24), linked, N-acetylglucosamine substituted (EC 2.7.8.-), encoded by kb|g.32213.CDS.1575 or kb|g.32213.CDS.2609.
- H2O + H+ + Biuret ⇌ CO2 + NH3 + Urea in the cytosol_0. Biuret amidohydrolase (EC 3.5.1.84), encoded by kb|g.32213.CDS.5654 or kb|g.32213.CDS.4107.